AGORA2 Salmonella enterica subsp enterica serovar Agona str 59 F 08: Urea cycle
Organism: Salmonella enterica subsp enterica serovar Agona str 59 F 08
8 reactions and 20 genes.

- Acetyl-CoA + L-glutamate → N-acetyl-L-glutamate(2-) + CoA + H+ in the cytosol. N-acetylglutamate synthase (EC 2.3.1.1), encoded by 1265631.3.839_1.peg. MetaNetX MNXR30582.
- N(2)-acetyl-L-ornithine + H2O ⇌ Acetate + Ornithine in the cytosol. Acetylornithine deacetylase, reversible (EC 3.5.1.14, 3.5.1.16), encoded by 1265631.3.2939_10.peg or 1265631.3.33.peg or 1265631.3.3423.peg. MetaNetX MNXR30607.
- L-arginine + Glycine ⇌ guanidinoacetic acid + Ornithine in the cytosol. Glycine Amidinotransferase, Cytosolic (EC 2.1.4.1), encoded by SA59_RS26645 or SA59_RS23480 or SA59_RS12070 or WP_000130175.1. MetaNetX MNXR100312.
- Carbamoyl phosphate + Ornithine ⇌ L-citrulline + H+ + phosphate in the cytosol. ornithine carbamoyltransferase (EC 2.1.3.3), encoded by 1265631.3.4096_21.peg or 1265631.3.4102_21.peg. MetaNetX MNXR51003.
- H+ + Ornithine → CO2 + Putrescine in the cytosol. Ornithine Decarboxylase (EC 4.1.1.17), encoded by (SA59_RS07905 or WP_000839737.1 or SA59_RS11200 or WP_001292402.1) or (SA59_RS10715 or WP_000056587.1 or WP_000132306.1 or SA59_RS07540). Rhea 22967; KEGG R00670; MetaNetX MNXR102209.
- S-Adenosylmethioninamine + Putrescine → 5-Methylthioadenosine + H+ + Spermidine in the cytosol. Spermidine Synthase (EC 2.5.1.16), encoded by SA59_RS25915. KEGG R01920; MetaNetX MNXR95860.
- 2-acetamido-5-oxopentanoate + NADP+ + phosphate ⇌ N-acetyl-L-gamma-glutamyl phosphate(3-) + H+ + NADPH in the cytosol. N-acetyl-g-glutamyl-phosphate reductase (EC 1.2.1.38), encoded by 1265631.3.3708.peg. MetaNetX MNXR571.
- L-Glutamate 5-semialdehyde → 1-Pyrroline-5-carboxylate + H2O + H+ in the cytosol. L-Glutamate 5-Semialdehyde Dehydratase (Spontaneous), no gene assigned. Rhea 28237; KEGG R03314; MetaNetX MNXR99897.

Genes: 1265631.3.839_1.peg, 1265631.3.2939_10.peg, 1265631.3.33.peg, 1265631.3.3423.peg, 1265631.3.3708.peg, SA59_RS26645, SA59_RS23480, SA59_RS12070, WP_000130175.1, 1265631.3.4096_21.peg, 1265631.3.4102_21.peg, SA59_RS07905, WP_000839737.1, SA59_RS11200, WP_001292402.1, SA59_RS10715, WP_000056587.1, WP_000132306.1, SA59_RS07540, SA59_RS25915